Pentose phosphate pathway in Paenibacillus graminis
Subsystem of Paenibacillus_graminis_C4D1M (opencobra/cobratoolbox), a genome-scale metabolic model of Paenibacillus graminis. It holds 30 reactions and 45 genes.

1. Deoxyribokinase (DRBK), EC 2.7.1.15
   ATP + 2-deoxy-D-ribose -> H+ + ADP + 2-deoxy-D-ribose 5-phosphate(2-)  (cytosol)
   Genes: g.1267.peg.4263 or g.1267.peg.5062

2. 2-Deoxy-D-ribose-5-phosphate acetaldehyde-lyase (DRPAr)
   2-deoxy-D-ribose 5-phosphate(2-) <-> acetaldehyde + Glyceraldehyde 3-phosphate  (cytosol)
   Genes: g.1267.peg.5300

3. 2-dehydro-3-deoxy-D-gluconate-6-phosphate (EDA_R)
   2-Dehydro-3-deoxy-D-gluconate 6-phosphate <-> pyruvate + Glyceraldehyde 3-phosphate  (cytosol)
   Genes: g.1267.peg.4622 and g.1267.peg.4622

4. transaldolase (TALA), EC 2.2.1.2
   Glyceraldehyde 3-phosphate + Sedoheptulose 7-phosphate <-> D-Fructose 6-phosphate + D-Erythrose 4-phosphate  (cytosol)
   Genes: g.1267.peg.660

5. Sedoheptulose 1,7-bisphosphate D-glyceraldehyde-3-phosphate-lyase (FBA3), EC 4.1.2, 4.1.2.13
   Sedoheptulose 1,7-bisphosphate <-> Dihydroxyacetone phosphate + D-Erythrose 4-phosphate  (cytosol)
   Genes: (g.1267.peg.4974 or g.1267.peg.2510) or g.1267.peg.4888

6. transketolase (TKT2), EC 2.2.1.1
   D-Erythrose 4-phosphate + D-xylulose 5-phosphate(2-) <-> D-Fructose 6-phosphate + Glyceraldehyde 3-phosphate  (cytosol)
   Genes: (g.1267.peg.4478 or g.1267.peg.4080 or g.1267.peg.4177) or (g.1267.peg.6820 or g.1267.peg.1210) or (g.1267.peg.6446 or g.1267.peg.1704)

7. transketolase (TKT1), EC 2.2.1.1
   alpha-D-Ribose 5-phosphate + D-xylulose 5-phosphate(2-) <-> Glyceraldehyde 3-phosphate + Sedoheptulose 7-phosphate  (cytosol)
   Genes: (g.1267.peg.4177 or g.1267.peg.4478 or g.1267.peg.4080) or (g.1267.peg.1210 or g.1267.peg.6820) or (g.1267.peg.1704 or g.1267.peg.6446)

8. ATPSedoheptulose 7-phosphate 1-phosphotransferase (PFK_3), EC 2.7.1, 2.7.1.11
   ATP + Sedoheptulose 7-phosphate -> H+ + ADP + Sedoheptulose 1,7-bisphosphate  (cytosol)
   Genes: g.1267.peg.754

9. beta-D-Glucose-6-phosphateNADP+ 1-oxoreductase (G6PBDH), EC 1.1.1.363, 1.1.1.49
   NADP+ + beta-D-glucose 6-phosphate <-> H+ + NADPH + 6-phospho-D-glucono-1,5-lactone  (cytosol)
   Genes: g.1267.peg.6813 or g.1267.peg.1844 or g.1267.peg.6161

10. glucose 6-phosphate dehydrogenase (G6PDH2r), EC 1.1.1.363, 1.1.1.49
   NADP+ + D-Glucose 6-phosphate <-> H+ + NADPH + 6-phospho-D-glucono-1,5-lactone  (cytosol)
   Genes: g.1267.peg.6161 or g.1267.peg.1844 or g.1267.peg.6813

11. 6-phosphogluconolactonase (PGL), EC 3.1.1.31
   H2O + 6-phospho-D-glucono-1,5-lactone -> H+ + 6-Phospho-D-gluconate  (cytosol)
   Genes: g.1267.peg.1989

12. 6-phosphogluconate dehydratase (EDD), EC 4.2.1.12
   6-Phospho-D-gluconate -> H2O + 2-Dehydro-3-deoxy-D-gluconate 6-phosphate  (cytosol)
   Genes: g.1267.peg.4061

13. phosphogluconate dehydrogenase (GND), EC 1.1.1.351, 1.1.1.44
   NADP+ + 6-Phospho-D-gluconate -> NADPH + CO2 + D-ribulose 5-phosphate(2-)  (cytosol)
   Genes: g.1267.peg.4701 or g.1267.peg.1627

14. ribulose 5-phosphate 3-epimerase (RPE), EC 5.1.3.1
   D-ribulose 5-phosphate(2-) <-> D-xylulose 5-phosphate(2-)  (cytosol)
   Genes: (g.1267.peg.4463 or g.1267.peg.5612) or (g.1267.peg.4178 or g.1267.peg.1298)

15. D-Xylulose 5-phosphate D-glyceraldehyde-3-phosphate-lyase (XU5PG3PL)
   phosphate + D-xylulose 5-phosphate(2-) -> H2O + Acetyl phosphate + Glyceraldehyde 3-phosphate  (cytosol)
   Genes: g.1267.peg.4025 or g.1267.peg.4961

16. ribose-5-phosphate isomerase (RPI), EC 5.3.1.6
   alpha-D-Ribose 5-phosphate <-> D-ribulose 5-phosphate(2-)  (cytosol)
   Genes: g.1267.peg.1398

17. phosphogluconate dehydrogenase, NAD-dependent (GND2)
   NAD+ + 6-Phospho-D-gluconate -> NADH + CO2 + D-ribulose 5-phosphate(2-)  (cytosol)
   Genes: g.1267.peg.1627 or g.1267.peg.4701

18. beta-D-Glucose:NAD+ 1-oxoreductase (GNOX)
   NAD+ + beta D-glucose <-> H+ + NADH + Gluconolactone  (cytosol)
   Genes: g.1267.peg.6462 or g.1267.peg.6462

19. D-Glucono-1,5-lactone lactonohydrolase (G15LACH)
   H2O + Gluconolactone <-> H+ + D-gluconate  (cytosol)
   Genes: g.1267.peg.2702 or g.1267.peg.4996 or g.1267.peg.2956 or g.1267.peg.4255

20. Gluconate dehydratase (GLCND)
   D-gluconate -> H2O + 2-Dehydro-3-deoxy-D-gluconate  (cytosol)
   Genes: g.1267.peg.2693 or g.1267.peg.1714

21. gluconokinase (GNK), EC 2.7.1.12
   ATP + D-gluconate -> H+ + ADP + 6-Phospho-D-gluconate  (cytosol)
   Genes: g.1267.peg.4841 or g.1267.peg.4841

22. beta-D-Glucose:NADP+ 1-oxoreductase (GNOXy)
   NADP+ + beta D-glucose <-> H+ + NADPH + Gluconolactone  (cytosol)
   Genes: g.1267.peg.6462 or g.1267.peg.6462

23. L-idonate 5-dehydrogenase (IDOND), EC 1.1.1.264, 1.1.1.366
   H+ + NADH + 5-Dehydro-D-gluconate <-> NAD+ + L-Idonate  (cytosol)
   Genes: g.1267.peg.1960 or g.1267.peg.1960

24. L-indonate 5-dehydrogenase (NADP) (IDOND2), EC 1.1.1.264
   H+ + NADPH + 5-Dehydro-D-gluconate -> NADP+ + L-Idonate  (cytosol)
   Genes: g.1267.peg.1960 or g.1267.peg.1960

25. phosphopentomutase (PPM), EC 5.4.2, 5.4.2.2, 5.4.2.7
   alpha-D-Ribose 1-phosphate <-> alpha-D-Ribose 5-phosphate  (cytosol)

26. phosphoribosylpyrophosphate synthetase (PRPPS), EC 2.7.6.1
   ATP + alpha-D-Ribose 5-phosphate <-> H+ + AMP + 5-Phospho-alpha-D-ribose 1-diphosphate  (cytosol)
   Genes: g.1267.peg.167

27. ribokinase (RBK), EC 2.7.1.15
   ATP + D-ribose -> H+ + ADP + alpha-D-Ribose 5-phosphate  (cytosol)
   Genes: g.1267.peg.5062 or g.1267.peg.4263

28. L-ribulokinase (L-ribulose) (RBK_L1), EC 2.7.1.16
   ATP + L-Ribulose -> H+ + ADP + L-Ribulose 5-phosphate  (cytosol)

29. xylitol dehydrogenase (D-xyulose-forming) (XYLTD_Dr)
   NAD+ + xylitol <-> H+ + NADH + D-xylulose  (cytosol)
   Genes: g.1267.peg.5830 or g.1267.peg.2004

30. xylulokinase (XYLK), EC 2.7.1.17
   ATP + D-xylulose -> H+ + ADP + D-xylulose 5-phosphate(2-)  (cytosol)
   Genes: g.1267.peg.5033 or g.1267.peg.2054 or g.1267.peg.2770

Genes: g.1267.peg.4263, g.1267.peg.5062, g.1267.peg.5300, g.1267.peg.4622, g.1267.peg.4061, g.1267.peg.4974, g.1267.peg.2510, g.1267.peg.4888, g.1267.peg.2702, g.1267.peg.4996, g.1267.peg.2956, g.1267.peg.4255, g.1267.peg.6813, g.1267.peg.1844, g.1267.peg.6161, g.1267.peg.2693, g.1267.peg.1714, g.1267.peg.4701, g.1267.peg.1627, g.1267.peg.4841, g.1267.peg.6462, g.1267.peg.1960, g.1267.peg.754, g.1267.peg.1989, g.1267.peg.167, g.1267.peg.4463, g.1267.peg.5612, g.1267.peg.4178, g.1267.peg.1298, g.1267.peg.1398, g.1267.peg.660, g.1267.peg.4177, g.1267.peg.4478, g.1267.peg.4080, g.1267.peg.1210, g.1267.peg.6820, g.1267.peg.1704, g.1267.peg.6446, g.1267.peg.4025, g.1267.peg.4961, g.1267.peg.5033, g.1267.peg.2054, g.1267.peg.2770, g.1267.peg.5830, g.1267.peg.2004